Nucleotide metabolism - Xanthomonas citri pv. citri MN12
KEGG pathway xcm01232
Organism: Xanthomonas citri pv. citri MN12 (Prokaryotes > Bacteria > other Gammaproteobacteria > Xanthomonas)
The steps and any description are KEGG's general ones. This genome's genes are matched to them by orthology.
Class: Pathway map

Deoxyribonucleotide biosynthesis, ADP/GDP/CDP/UDP => dATP/dGTP/dCTP/dUTP (module M00053, complete in this genome):
1. ADP => dADP. dADP + Thioredoxin disulfide + H2O <=> Thioredoxin + ADP (R02017, EC 1.17.4.1). Catalysed by ribonucleoside-diphosphate reductase alpha chain: J164_04203; ribonucleoside-diphosphate reductase beta chain: J164_04202.
2. dADP <=> dATP. ATP + dADP <=> ADP + dATP (R01137, EC 2.7.4.6). Catalysed by nucleoside-diphosphate kinase: J164_02162.
3. New starting compound: GDP => dGDP. dGDP + Thioredoxin disulfide + H2O <=> GDP + Thioredoxin (R02019, EC 1.17.4.1). Catalysed by ribonucleoside-diphosphate reductase alpha chain: J164_04203; ribonucleoside-diphosphate reductase beta chain: J164_04202.
4. dGDP <=> dGTP. ATP + dGDP <=> ADP + dGTP (R01857, EC 2.7.4.6). Catalysed by nucleoside-diphosphate kinase: J164_02162.
5. New starting compound: CDP => dCDP. dCDP + Thioredoxin disulfide + H2O <=> Thioredoxin + CDP (R02024, EC 1.17.4.1). Catalysed by ribonucleoside-diphosphate reductase alpha chain: J164_04203; ribonucleoside-diphosphate reductase beta chain: J164_04202.
6. dCDP <=> dCTP. ATP + dCDP <=> ADP + dCTP (R02326, EC 2.7.4.6). Catalysed by nucleoside-diphosphate kinase: J164_02162.
7. New starting compound: UDP <=> dUDP. dUDP + Thioredoxin disulfide + H2O <=> Thioredoxin + UDP (R02018, EC 1.17.4.1). Catalysed by ribonucleoside-diphosphate reductase alpha chain: J164_04203; ribonucleoside-diphosphate reductase beta chain: J164_04202.
8. dUDP <=> dUTP. ATP + dUDP <=> ADP + dUTP (R02331, EC 2.7.4.6). Catalysed by nucleoside-diphosphate kinase: J164_02162.

Pyrimidine deoxyribonucleotide biosynthesis, UDP => dTTP (module M00938, complete in this genome):
1. UDP <=> dUDP. Reaction R02018 (J164_04203, J164_04202), as in step 7 of module M00053.
2. dUDP <=> dUTP. Reaction R02331 (J164_02162), as in step 8 of module M00053.
3. dUTP => dUMP. dUTP + H2O <=> dUMP + Diphosphate (R02100, EC 3.6.1.23). Catalysed by dUTP diphosphatase: J164_04065.
4. dUMP => dTMP. dUMP + 5,10-Methylenetetrahydrofolate <=> Dihydrofolate + dTMP (R02101, EC 2.1.1.45). Catalysed by thymidylate synthase: J164_00965.
5. dTMP => dTDP. ATP + dTMP <=> ADP + dTDP (R02094, EC 2.7.4.9). Catalysed by dTMP kinase: J164_04143.
6. dTDP <=> dTTP. ATP + dTDP <=> ADP + dTTP (R02093, EC 2.7.4.6). Catalysed by nucleoside-diphosphate kinase: J164_02162.

Guanine ribonucleotide biosynthesis, IMP => GDP,GTP (module M00050, complete in this genome):
1. IMP => Xanthosine 5'-phosphate. IMP + NAD+ + H2O <=> Xanthosine 5'-phosphate + NADH + H+ (R01130, EC 1.1.1.205). Catalysed by IMP dehydrogenase: J164_02446.
2. Xanthosine 5'-phosphate => GMP. ATP + Xanthosine 5'-phosphate + Ammonia <=> AMP + Diphosphate + GMP (R01230, EC 6.3.5.2). Catalysed by GMP synthase (glutamine-hydrolysing): J164_02445, J164_04347. Alternatively: ATP + Xanthosine 5'-phosphate + L-Glutamine + H2O <=> AMP + Diphosphate + GMP + L-Glutamate (R01231, EC 6.3.5.2). Catalysed by GMP synthase (glutamine-hydrolysing): J164_02445, J164_04347.
3. GMP <=> GDP. ATP + GMP <=> ADP + GDP (R00332, EC 2.7.4.8). Catalysed by guanylate kinase: J164_03555.
4. GDP <=> GTP. ATP + GDP <=> ADP + GTP (R00330, EC 2.7.4.6). Catalysed by nucleoside-diphosphate kinase: J164_02162.

Pyrimidine ribonucleotide biosynthesis, UMP => UDP/UTP,CDP/CTP (module M00052, complete in this genome):
1. UMP <=> UDP. ATP + UMP <=> ADP + UDP (R00158, EC 2.7.4.22). Catalysed by uridylate kinase: J164_01561.
2. UDP <=> UTP. ATP + UDP <=> ADP + UTP (R00156, EC 2.7.4.6). Catalysed by nucleoside-diphosphate kinase: J164_02162.
3. UTP => CTP. ATP + UTP + Ammonia <=> ADP + Orthophosphate + CTP (R00571, EC 6.3.4.2). Catalysed by CTP synthase: J164_01858. Alternatively: ATP + UTP + L-Glutamine + H2O <=> ADP + Orthophosphate + CTP + L-Glutamate (R00573, EC 6.3.4.2). Catalysed by CTP synthase: J164_01858.
4. CTP <=> CDP. ATP + CDP <=> ADP + CTP (R00570, EC 2.7.4.6). Catalysed by nucleoside-diphosphate kinase: J164_02162.

Adenine ribonucleotide degradation, AMP => Urate (module M00958, complete in this genome):
1. AMP => IMP. Reaction R00181. No gene is listed for this step.
2. IMP => Inosine. IMP + H2O <=> Inosine + Orthophosphate (R01126, EC 3.1.3.5). Catalysed by 5'-nucleotidase: J164_01744; 5'/3'-nucleotidase: J164_01867.
3. From the substrate of step 1: AMP => Adenosine. AMP + H2O <=> Adenosine + Orthophosphate (R00183, EC 3.1.3.5). Catalysed by 5'-nucleotidase: J164_01744; 5'/3'-nucleotidase: J164_01867.
4. Adenosine => Inosine. Adenosine + H2O <=> Inosine + Ammonia (R01560, EC 3.5.4.4). Catalysed by adenosine deaminase: J164_00423; purine-nucleoside/S-methyl-5'-thioadenosine phosphorylase / adenosine deaminase: J164_03375.
5. Inosine <=> Hypoxanthine. Inosine + Orthophosphate <=> Hypoxanthine + alpha-D-Ribose 1-phosphate (R01863, EC 2.4.2.1). Catalysed by purine-nucleoside/S-methyl-5'-thioadenosine phosphorylase / adenosine deaminase: J164_03375.
6. Hypoxanthine => Xanthine. Hypoxanthine + NAD+ + H2O <=> Xanthine + NADH + H+ (R01768, EC 1.17.1.4). Catalysed by xanthine dehydrogenase YagR molybdenum-binding subunit: J164_01320, J164_03060; xanthine dehydrogenase YagS FAD-binding subunit: J164_01321, J164_03061; xanthine dehydrogenase YagT iron-sulfur-binding subunit: J164_01322, J164_03062.
7. Xanthine => Urate. Xanthine + NAD+ + H2O <=> Urate + NADH + H+ (R02103, EC 1.17.1.4). Catalysed by xanthine dehydrogenase YagR molybdenum-binding subunit: J164_01320, J164_03060; xanthine dehydrogenase YagS FAD-binding subunit: J164_01321, J164_03061; xanthine dehydrogenase YagT iron-sulfur-binding subunit: J164_01322, J164_03062.

Adenine ribonucleotide biosynthesis, IMP => ADP,ATP (module M00049, complete in this genome):
1. IMP => N6-(1,2-Dicarboxyethyl)-AMP. GTP + IMP + L-Aspartate <=> GDP + Orthophosphate + N6-(1,2-Dicarboxyethyl)-AMP (R01135, EC 6.3.4.4). Catalysed by adenylosuccinate synthase: J164_01289.
2. N6-(1,2-Dicarboxyethyl)-AMP => AMP. N6-(1,2-Dicarboxyethyl)-AMP <=> Fumarate + AMP (R01083, EC 4.3.2.2). Catalysed by adenylosuccinate lyase: J164_01687.
3. AMP <=> ADP. ATP + AMP <=> 2 ADP (R00127, EC 2.7.4.3). Catalysed by adenylate kinase: J164_03597.
4. ADP <=> ATP. ATP + NDP <=> ADP + Nucleoside triphosphate (R00331, EC 2.7.4.6). Catalysed by nucleoside-diphosphate kinase: J164_02162.

Guanine ribonucleotide degradation, GMP => Urate (module M00959, partly present):
1. GMP => Guanosine. GMP + H2O <=> Guanosine + Orthophosphate (R01227, EC 3.1.3.5). Catalysed by 5'-nucleotidase: J164_01744; 5'/3'-nucleotidase: J164_01867.
2. Guanosine <=> Guanine. Guanosine + Orthophosphate <=> Guanine + alpha-D-Ribose 1-phosphate (R02147, EC 2.4.2.1). Catalysed by purine-nucleoside/S-methyl-5'-thioadenosine phosphorylase / adenosine deaminase: J164_03375.
3. Guanine => Xanthine. Reaction R01676. No gene is listed for this step.
4. Xanthine => Urate. Reaction R02103 (J164_01320, J164_03060, J164_01321, J164_03061, J164_01322, J164_03062), as in step 7 of module M00958.

Further reactions:
  AMP => Adenine. AMP + H2O <=> Adenine + D-Ribose 5-phosphate (R00182, EC 3.2.2.4). Catalysed by pyrimidine/purine-5'-nucleotide nucleosidase: J164_02835.
  Adenine <=> AMP. AMP + Diphosphate <=> Adenine + 5-Phospho-alpha-D-ribose 1-diphosphate (R00190, EC 2.4.2.7). Catalysed by adenine phosphoribosyltransferase: J164_02549.
  Hypoxanthine => IMP. IMP + Diphosphate <=> Hypoxanthine + 5-Phospho-alpha-D-ribose 1-diphosphate (R01132, EC 2.4.2.8). Catalysed by hypoxanthine phosphoribosyltransferase: J164_01475.
  dGMP => Deoxyguanosine. dGMP + H2O <=> Deoxyguanosine + Orthophosphate (R01968, EC 3.1.3.5). Catalysed by 5'-nucleotidase: J164_01744; 5'/3'-nucleotidase: J164_01867.
  Guanine => GMP. GMP + Diphosphate <=> Guanine + 5-Phospho-alpha-D-ribose 1-diphosphate (R01229, EC 2.4.2.8). Catalysed by hypoxanthine phosphoribosyltransferase: J164_01475.
  dGMP <=> dGDP. ATP + dGMP <=> ADP + dGDP (R02090, EC 2.7.4.8). Catalysed by guanylate kinase: J164_03555.
  CMP => Cytosine. CMP + H2O <=> Cytosine + D-Ribose 5-phosphate (R00510, EC 3.2.2.10). Catalysed by pyrimidine/purine-5'-nucleotide nucleosidase: J164_02835.
  Cytosine => Uracil. Cytosine + H2O <=> Uracil + Ammonia (R00974, EC 3.5.4.1). Catalysed by cytosine/creatinine deaminase: J164_00756.
  Uracil => UMP. UMP + Diphosphate <=> Uracil + 5-Phospho-alpha-D-ribose 1-diphosphate (R00966, EC 2.4.2.9). Catalysed by uracil phosphoribosyltransferase: J164_02684.
  UMP => Uridine. UMP + H2O <=> Uridine + Orthophosphate (R00963, EC 3.1.3.5). Catalysed by 5'-nucleotidase: J164_01744; 5'/3'-nucleotidase: J164_01867.
  UMP => Uracil. UMP + H2O <=> Uracil + D-Ribose 5-phosphate (R12955, EC 3.2.2.10). Catalysed by pyrimidine/purine-5'-nucleotide nucleosidase: J164_02835.
  CMP => Cytidine. CMP + H2O <=> Cytidine + Orthophosphate (R00511, EC 3.1.3.5). Catalysed by 5'-nucleotidase: J164_01744; 5'/3'-nucleotidase: J164_01867.
  CMP <=> CDP. ATP + CMP <=> ADP + CDP (R00512, EC 2.7.4.25). Catalysed by CMP/dCMP kinase: J164_02457.
  dUMP => dUDP. ATP + dUMP <=> ADP + dUDP (R02098, EC 2.7.4.9). Catalysed by dTMP kinase: J164_04143.
  dUMP => Deoxyuridine. dUMP + H2O <=> Deoxyuridine + Orthophosphate (R02102, EC 3.1.3.5). Catalysed by 5'-nucleotidase: J164_01744; 5'/3'-nucleotidase: J164_01867.
  Deoxyuridine => dUMP. ATP + Deoxyuridine <=> ADP + dUMP (R02099, EC 2.7.1.21). Catalysed by thymidine kinase: J164_04413.
  dCMP => Deoxycytidine. dCMP + H2O <=> Deoxycytidine + Orthophosphate (R01664, EC 3.1.3.5). Catalysed by 5'-nucleotidase: J164_01744; 5'/3'-nucleotidase: J164_01867.
  dCMP <=> dCDP. ATP + dCMP <=> ADP + dCDP (R01665, EC 2.7.4.25). Catalysed by CMP/dCMP kinase: J164_02457.
  dCTP => dUTP. dCTP + H2O <=> dUTP + Ammonia (R02325, EC 3.5.4.13). Catalysed by dCTP deaminase: J164_02905.
  dTMP => Thymidine. dTMP + H2O <=> Thymidine + Orthophosphate (R01569, EC 3.1.3.5). Catalysed by 5'-nucleotidase: J164_01744; 5'/3'-nucleotidase: J164_01867.
  Thymidine => dTMP. ATP + Thymidine <=> ADP + dTMP (R01567, EC 2.7.1.21). Catalysed by thymidine kinase: J164_04413.
  dTMP => Thymine. dTMP + H2O <=> Thymine + 2-Deoxy-D-ribose 1-phosphate (R12956, EC 3.2.2.10). Catalysed by pyrimidine/purine-5'-nucleotide nucleosidase: J164_02835.
  dTTP => dTMP. dTTP + H2O <=> dTMP + Diphosphate (R11323, EC 3.6.1.9, 3.6.1.-). Catalysed by nucleoside triphosphate diphosphatase: J164_03226; nucleoside triphosphate pyrophosphatase: J164_02936.
  Adenosine <=> AMP. ATP + Adenosine <=> ADP + AMP (R00185, EC 2.7.1.20). Catalysed by adenosine kinase: J164_00772.
  Adenosine <=> Adenine. Adenosine + Orthophosphate <=> Adenine + alpha-D-Ribose 1-phosphate (R01561, EC 2.4.2.1). Catalysed by purine-nucleoside/S-methyl-5'-thioadenosine phosphorylase / adenosine deaminase: J164_03375.
  Xanthine => Xanthosine 5'-phosphate. Xanthosine 5'-phosphate + Diphosphate <=> Xanthine + 5-Phospho-alpha-D-ribose 1-diphosphate (R02142, EC 2.4.2.8). Catalysed by hypoxanthine phosphoribosyltransferase: J164_01475.
  Xanthosine 5'-phosphate => Xanthosine. Xanthosine 5'-phosphate + H2O <=> Xanthosine + Orthophosphate (R02719, EC 3.1.3.5). Catalysed by 5'-nucleotidase: J164_01744; 5'/3'-nucleotidase: J164_01867.
  ATP => AMP. ATP + H2O <=> AMP + Diphosphate (R00087, EC 3.6.1.9). Catalysed by nucleoside triphosphate diphosphatase: J164_03226.
  GTP => GMP. GTP + H2O <=> GMP + Diphosphate (R00426, EC 3.6.1.9). Catalysed by nucleoside triphosphate diphosphatase: J164_03226.
  UTP => UMP. UTP + H2O <=> UMP + Diphosphate (R00662, EC 3.6.1.9, 3.6.1.-). Catalysed by nucleoside triphosphate diphosphatase: J164_03226; nucleoside triphosphate pyrophosphatase: J164_02936; UTP pyrophosphatase: J164_01493.
  CTP => CMP. CTP + H2O <=> CMP + Diphosphate (R00515, EC 3.6.1.9, 3.6.1.-). Catalysed by nucleoside triphosphate diphosphatase: J164_03226; nucleoside triphosphate pyrophosphatase: J164_02936.
  XTP => Xanthosine 5'-phosphate. XTP + H2O <=> Xanthosine 5'-phosphate + Diphosphate (R02720, EC 3.6.1.66). Catalysed by XTP/dITP diphosphohydrolase: J164_03559.
  dIDP <=> dITP. ATP + dIDP <=> ADP + dITP (R03530, EC 2.7.4.6). Catalysed by nucleoside-diphosphate kinase: J164_02162.
  dITP => 2'-Deoxyinosine 5'-phosphate. dITP + H2O <=> 2'-Deoxyinosine 5'-phosphate + Diphosphate (R03531, EC 3.6.1.66). Catalysed by XTP/dITP diphosphohydrolase: J164_03559.
  2'-Deoxyinosine 5'-phosphate => Deoxyinosine. 2'-Deoxyinosine 5'-phosphate + H2O <=> Deoxyinosine + Orthophosphate (R12958, EC 3.1.3.5). Catalysed by 5'-nucleotidase: J164_01744; 5'/3'-nucleotidase: J164_01867.
  IDP <=> ITP. ATP + IDP <=> ADP + ITP (R00722, EC 2.7.4.6). Catalysed by nucleoside-diphosphate kinase: J164_02162.
  dAMP <=> dADP. ATP + dAMP <=> ADP + dADP (R01547, EC 2.7.4.3). Catalysed by adenylate kinase: J164_03597.
  dAMP => Deoxyadenosine. dAMP + H2O <=> Deoxyadenosine + Orthophosphate (R02088, EC 3.1.3.5). Catalysed by 5'-nucleotidase: J164_01744; 5'/3'-nucleotidase: J164_01867.
  Deoxyadenosine => Deoxyinosine. Deoxyadenosine + H2O <=> Deoxyinosine + Ammonia (R02556, EC 3.5.4.4). Catalysed by adenosine deaminase: J164_00423.

Modules complete in this genome:
  Adenine ribonucleotide biosynthesis, IMP => ADP,ATP (M00049)
  Guanine ribonucleotide biosynthesis, IMP => GDP,GTP (M00050)
  Pyrimidine ribonucleotide biosynthesis, UMP => UDP/UTP,CDP/CTP (M00052)
  Deoxyribonucleotide biosynthesis, ADP/GDP/CDP/UDP => dATP/dGTP/dCTP/dUTP (M00053)
  Pyrimidine deoxyribonucleotide biosynthesis, UDP => dTTP (M00938)
  Adenine ribonucleotide degradation, AMP => Urate (M00958)
